Nicotinate and nicotinamide metabolism in Desulfovibrio piger (metagenomic species pangenome msp_0195)
Subsystem of Gut microbiome atlas model msp_0195, a genome-scale metabolic model of Desulfovibrio piger (metagenomic species pangenome msp_0195). It holds 19 reactions.
The model file names no subsystems; reactions are grouped by the subsystem or pathway that their identifiers have in BiGG, VMH, KEGG or MetaCyc, so a group may be only a fragment of its pathway.

reaction | equation | compartment | EC | gene rule | PMID
NAD+ phosphohydrolase | H2O + NAD → AMP + Nicotinamide ribonucleotide | cytosol | 3.6.1.22, 3.6.1.9 | - | -
ATP:nicotinamide-nucleotide adenylyltransferase | ATP + Nicotinamide ribonucleotide ⇌ NAD + PPi | cytosol | 2.7.7.1, 2.7.7.18 | - | -
Nicotinamide-D-ribonucleotide amidohydrolase | H2O + Nicotinamide ribonucleotide → NH3 + Nicotinate ribonucleotide | cytosol | 3.5.1.42 | - | -
Nicotinate D-ribonucleotide:pyrophosphate phosphoribosyltransferase | PPi + Nicotinate ribonucleotide ⇌ H+ + PRPP + Niacin | cytosol | 2.4.2.11 | - | -
Nicotinate-nucleotide:pyrophosphate phosphoribosyltransferase | CO2 + PPi + Nicotinate ribonucleotide ⇌ 2 H+ + PRPP + Quinolinate | cytosol | 2.4.2.19 | - | -
Nicotinate D-ribonucleoside:orthophosphate ribosyltransferase | Phosphate + Nicotinate D-ribonucleoside ⇌ Niacin + Ribose 1-phosphate | cytosol | 2.4.2.1 | - | -
N-Ribosylnicotinamide:orthophosphate ribosyltransferase | Phosphate + N-Ribosylnicotinamide ⇌ Nicotinamide + Ribose 1-phosphate | cytosol | 2.4.2.1 | - | -
ATP:nicotinamide-nucleotide adenylyltransferase | ATP + Nicotinate ribonucleotide ⇌ PPi + Deamido-NAD | cytosol | 2.7.7.1, 2.7.7.18 | - | -
Deamino-NAD+:ammonia ligase (AMP-forming) | ATP + NH3 + Deamido-NAD → NAD + PPi + AMP | cytosol | 6.3.1.5 | - | -
Deamido-NAD+:L-glutamine amido-ligase (AMP-forming) | H2O + ATP + L-Glutamine + Deamido-NAD → NAD + PPi + AMP + L-Glutamate | cytosol | 6.3.5.1 | - | -
Deamino-NAD+ nucleotidohydrolase | H2O + Deamido-NAD → AMP + Nicotinate ribonucleotide | cytosol | 3.6.1.9, 3.6.1.22 | - | -
Nicotinate D-ribonucleotide phosphohydrolase | H2O + Nicotinate ribonucleotide → Phosphate + H+ + Nicotinate D-ribonucleoside | cytosol | 3.1.3.5 | - | -
Nicotinamide ribonucleotide phosphohydrolase | H2O + Nicotinamide ribonucleotide → Phosphate + H+ + N-Ribosylnicotinamide | cytosol | 3.1.3.5 | - | -
N-Ribosylnicotinamide ribohydrolase | H2O + N-Ribosylnicotinamide → H+ + D-Ribose + Nicotinamide | cytosol | 3.2.2.1 | - | -
ATP:NAD+ 2'-phosphotransferase | ATP + NAD → NADP + ADP | cytosol | 2.7.1.23 | - | -
L-aspartate oxidase | O2 + L-Aspartate → H2O2 + H+ + Iminoaspartate | cytosol | 1.4.3.16 | - | -
quinolinate synthase | Glycerone-phosphate + Iminoaspartate → 2 H2O + Phosphate + H+ + Quinolinate | cytosol | 2.5.1.72 | - | -
2,3-Dimethylmalate pyruvate-lyase | 2,3-Dimethylmalate → Pyruvate + Propionate | cytosol | 4.1.3.32 | - | -
nicotinate:NADP+ 6-oxidoreductase (hydroxylating) | NADPH + H+ + 6-Hydroxynicotinate → H2O + NADP + Niacin | cytosol | 1.17.1.5 | - | -